Reactions with no subsystem in an organism that the file does not name
Subsystem of OptFlux repository model iTH366, a genome-scale metabolic model of an organism that the file does not name. It holds 2 reactions.

- 3 Methyl 2 oxobutanoate [mitochondria] ⇌ 3 Methyl 2 oxobutanoate [cytosol]. 3MOBtmt, no gene assigned.
- 0.000223 10 Formyltetrahydrofolate [cytosol] + 0.000223 2 Octaprenyl 6 hydroxyphenol [mitochondria] + 0.1364 L Alanine [cytosol] + 0.000223 S Adenosyl L methionine [cytosol] + 0.1349 L Arginine [cytosol] + 0.6245 L Asparagine [cytosol] + 0.2994 L Aspartate [cytosol] + 60.01 ATP_C10H12N5O13P3 [cytosol] + 0.000576 CoA [cytosol] + 0.0437 CTP_C9H12N3O14P3 [cytosol] + 0.0674 L Cysteine [cytosol] + 0.02721 dATP_C10H12N5O12P3 [cytosol] + 0.00655 dCTP_C9H12N3O13P3 [cytosol] + 0.00655 dGTP_C10H12N5O13P3 [cytosol] + 0.02721 dTTP_C10H13N2O14P3 [cytosol] + 0.000223 FAD [cytosol] + 0.007106 Fe2_Fe [cytosol] + 0.007106 Fe3_Fe [cytosol] + 0.1353 L Glutamine [cytosol] + 0.3505 L Glutamate [cytosol] + 0.1827 Glycine_C2H5NO2 [cytosol] + 0.06241 GTP_C10H12N5O14P3 [cytosol] + 54.462 H2O_H2O [cytosol] + 0.1063 L Histidine [cytosol] + 0.3566 L Isoleucine [cytosol] + 0.3405 L Leucine [cytosol] + 0.5124 L Lysine [cytosol] + 0.1019 L Methionine [cytosol] + 0.000223 5 10 Methylenetetrahydrofolate [cytosol] + 0.001831 NAD+ [cytosol] + 0.000447 NADP+ [cytosol] + 0.011843 Ammonium_H4N [cytosol] + 0.12342 phosphatidylethanolamine_C3740H7244N100O800P100 [cytosol] + 0.1481 Phosphatidylcholine_C4040H7844N100O800P100 [cytosol] + 0.0519 holesterol_C27H46O [extraorganism] + 0.1823 L Phenylalanine [cytosol] + 0.000223 Protoheme_C34H30FeN4O4 [mitochondria] + 0.1085 L Proline [cytosol] + 0.000223 Pyridoxal 5 phosphate [cytosol] + 0.000223 Riboflavin_C17H20N4O6 [cytosol] + 0.3055 L Serine [cytosol] + 0.003948 Sulfate_O4S [cytosol] + 0.000223 5 6 7 8 Tetrahydrofolate [cytosol] + 0.000223 Thiamine diphosphate [cytosol] + 0.2045 L Threonine [cytosol] + 0.02095 L Tryptophan [cytosol] + 0.1379 L Tyrosine [cytosol] + 0.2219 UTP_C9H11N2O15P3 [cytosol] + 0.203 L Valine [cytosol] + 0.0479 Putrescine_C4H14N2 [cytosol] + 0.00959 Spermidine_C7H22N3 [cytosol] → 59.81 ADP_C10H12N5O10P2 [cytosol] + 59.81 H_H [cytosol] + 59.806 Phosphate_HO4P [cytosol] + 0.7739 Diphosphate_HO7P2 [cytosol]. biomass, no gene assigned.